Phosphatidylethanolamine Biosynthesis PE(22:1(13Z)/18:1(9Z)) (SMP0150752, PW152421)

Organism: Bos taurus
Category: Metabolite Pathway / Metabolic
Propagated by homology from SMP0015671

Summary
Phosphatidylethanolamines (PE) are a class of phospholipids that incorporate a phosphoric acid headgroup into a diacylglycerol backbone. They are the second most abundant phospholipid in eukaryotic cell membranes, and contrary to phosphatidylcholine, it is concentrated with phosphatidylserine in the cell membrane's inner leaflet. In Homo sapiens, there exist two phosphatidylethanolamine biosynthesis pathways. In the visualization, all enzymes that are dark green in colour are membrane-localized. The first pathway synthesizes phosphatidylethanolamine from ethanolamine via the Kennedy pathway. First, the cytosol-localized enzyme choline/ethanolamine kinase catalyzes the conversion of choline into phosphocholine. Second, choline-phosphate cytidylyltransferase, localized to the endoplasmic reticulum membrane, catalyzes the conversion of phosphocholine to CDP-choline. Last, choline/ethanolaminephosphotransferase catalyzes phosphatidylcholine biosynthesis from CDP-choline. It requires either magnesium or manganese ions as cofactors. Phosphatidylethanolamine is also synthesized from phosphatidylserine at the mitochondrial inner membrane by phosphatidylserine decarboxylase. Phosphatidylserine, itself, is synthesized using a base-exchange reaction with phosphatidylcholine. This reaction is catalyzed by phosphatidylserine synthase which is located in the endoplasmic reticulum membrane.

Reactions among these elements
1. Ethanolamine + Adenosine triphosphate => O-Phosphoethanolamine + Adenosine diphosphate + Hydrogen Ion; enzyme: Choline/ethanolamine kinase
2. Cytidine triphosphate + O-Phosphoethanolamine => Pyrophosphate + CDP-ethanolamine; enzyme: Ethanolamine-phosphate cytidylyltransferase (PCYT2)
3. CDP-ethanolamine + DG(22:1(13Z)/18:1(9Z)/0:0) => Cytidine monophosphate + PE(22:1(13Z)/18:1(9Z)); enzyme: Choline/ethanolaminephosphotransferase
4. PC(22:1(13Z)/18:1(9Z)) + L-Serine => Choline + PS(22:1(13Z)/18:1(9Z)); enzyme: Phosphatidylserine synthase
5. PS(22:1(13Z)/18:1(9Z)) => PE(22:1(13Z)/18:1(9Z)) + Carbon dioxide; enzyme: Phosphatidylserine decarboxylase

Proteins
Ethanolamine-phosphate cytidylyltransferase (PCYT2, Q5EA75)

Metabolites
Adenosine diphosphate; Adenosine triphosphate; Carbon dioxide; CDP-ethanolamine; Choline; Cytidine monophosphate; Cytidine triphosphate; DG(22:1(13Z)/18:1(9Z)/0:0); Ethanolamine; Hydrogen Ion; L-Serine; O-Phosphoethanolamine; PC(22:1(13Z)/18:1(9Z)); PE(22:1(13Z)/18:1(9Z)); Phosphatidylcholine; PS(22:1(13Z)/18:1(9Z)); Pyrophosphate

References
PMID 19393038, PMID 16305752, PMID 6859873